AGORA2 Streptococcus pneumoniae GA43257, a genome-scale metabolic model of Streptococcus pneumoniae GA43257: subsystems with one or two reactions

Benzoate degradation
- 2-Hydroxymuconate <=> 4-Oxalocrotonate in the cytosol. 4-oxalocrotonate tautomerase (EC 5.3.2.6), encoded by CN15_RS07370.

Butanoate metabolism
- (S)-2-Acetolactate + H+ => (R)-Acetoin + CO2 in the cytosol. acetolactate decarboxylase (EC 4.1.1.5), encoded by CN15_RS09635.
- (R)-Acetoin + CoA + NAD+ <=> Acetaldehyde + Acetyl-CoA + H+ + NADH in the cytosol. acetoin dehydrogenase complex (EC 2.3.1.190), encoded by CN15_RS06685 and CN15_RS06680 and CN15_RS06670 and CN15_RS06675.

Fatty acid oxidation
- acyl carrier protein + Acetyl-CoA <=> Acetyl-ACP + CoA in the cytosol. Acetyl Coenzyme A Acp Transacylase (EC 2.3.1.38), encoded by CN15_RS05295 and CN15_RS05320.
- acyl carrier protein + Malonyl-CoA <=> CoA + Malonyl-[acyl-carrier protein] in the cytosol. Malonyl Coenzyme A-Acp Transacylase (EC 2.3.1.85), encoded by CN15_RS05310.

Ascorbate and aldarate metabolism
- L-ascorbate-6-phosphate + H2O => 3-keto-L-gulonate-6-phosphate + H+ in the cytosol. L-ascorbate 6-phosphate lactonase (EC 3.1.1.-), encoded by CN15_RS12910.

Biotin metabolism
- Holocarboxylase (biotin covalent bound to Lys residue of apoC) + ATP + Bicarbonate => ADP + Carboxybiotin-carboxyl-carrier protein + H+ + phosphate in the cytosol. biotin-carboxyl-carrier-protein:carbon-dioxide ligase (ADP-forming), encoded by unknown gene and CN15_RS05325 and CN15_RS12170 and CN15_RS05335.

Citric acid cycle
- Fumarate + Menaquinol 8 => Menaquinone 8 + Succinate in the cytosol. fumarate reductase (EC 1.3.99.1), no gene assigned.
- 2-Demethylmenaquinol 8 + Fumarate => 2-Demethylmenaquinone 8 + Succinate in the cytosol. fumarate reductase (EC 1.3.99.1), no gene assigned.

Nucleotide sugar metabolism
- dTTP + D-Glucose 1-phosphate + H+ => dTDP-glucose(2-) + Diphosphate in the cytosol. Glucose-1-Phosphate Thymidylyltransferase (EC 2.7.7.24), encoded by CN15_RS05060.
- dTDP-glucose(2-) => dTDP-4-dehydro-6-deoxy-alpha-D-glucose(2-) + H2O in the cytosol. DTDPglucose 4, 6-Dehydratase (EC 4.2.1.46), encoded by CN15_RS05070.

Lipopolysaccharide biosynthesis
- phosphate + Sucrose <=> D-Fructose + D-Glucose 1-phosphate in the cytosol. Glucosyltransferase IV, reversible (EC 2.4.1.-), encoded by CN15_RS12135.
- dTDP-4-dehydro-6-deoxy-L-mannose(2-) + H+ + NADPH <=> dTDP-L-rhamnose + NADP+ in the cytosol. dTDP-4-dehydrorhamnose reductase, reversible (EC 1.1.1.133), encoded by CN15_RS05075.

tRNA Charging
- L-Glutamyl-tRNA(Glu) + H+ + NADPH => L-Glutamate 1-semialdehyde + NADP+ + tRNA (Glu) in the cytosol. glutamyl-tRNA reductase (EC 1.2.1.70), no gene assigned.
- ATP + L-glutamate + tRNA (Glu) => AMP + L-Glutamyl-tRNA(Glu) + Diphosphate in the cytosol. Glutamyl-tRNA synthetase (EC 6.1.1.17), encoded by CN15_RS13195.

Miscellaneous
- CO2 + H2O <=> H+ + Bicarbonate in the cytosol. Carboxylic Acid Dissociation (EC 4.2.1.1), encoded by CN15_RS03495.

Histidine metabolism
- 2-Oxoglutarate + L-Histidinol phosphate <=> L-glutamate + 3-(Imidazol-4-yl)-2-oxopropyl phosphate in the cytosol. Histidinol-phosphate aminotransferase (EC 2.6.1.9), encoded by 760816.3.794_9.peg.

Biosynthesis of siderophore group nonribosomal peptides
- H2O + Isochorismate => 2,3-Dihydro-2,3-dihydroxybenzoate + Pyruvate in the cytosol. isochorismatase (EC 3.3.2.1), encoded by CN15_RS11530.

Glyoxylate and dicarboxylate metabolism
- 2-phosphonatoglycolate(3-) + H2O => glycolate + phosphate in the cytosol. Phosphoglycolate Phosphatase (EC 3.1.3.18), encoded by CN15_RS03870.

Oxidative phosphorylation
- H2O + Diphosphate => H+ + 2 phosphate in the cytosol. Inorganic Diphosphatase (EC 3.6.1.1), encoded by CN15_RS10285.

ROS detoxification
- 2 H+ + 2 superoxide => Hydrogen peroxide + O2 in the cytosol. Superoxide Dismutase (EC 1.15.1.1), encoded by CN15_RS08610.
- Hydrogen peroxide + Reduced thioredoxin => 2 H2O + Oxidized thioredoxin in the cytosol. hydrogen peroxide reductase (thioredoxin) (EC 1.11.1.7), encoded by CN15_RS11590.

Others
- H2O + Peptide-L-methionine + Oxidized thioredoxin <=> Peptide-L-methionine (R)-S-oxide + Reduced thioredoxin in the cytosol. Peptide-methionine thioredoxin-disulfide S-oxidoreductase, encoded by CN15_RS06340 or CN15_RS09480.

Sulfur metabolism
- H+ + NADPH + Oxidized thioredoxin <=> NADP+ + Reduced thioredoxin in the cytosol. Thioredoxin reductase (EC 1.8.1.9), encoded by CN15_RS09930 or CN15_RS10435.

Methane metabolism
- formaldehyde + D-xylulose 5-phosphate(2-) <=> glycerone + Glyceraldehyde 3-phosphate in the cytosol. D-Xylulose-5-phosphate:formaldehyde glycolaldehydetransferase, no gene assigned.

Unassigned
- ATP + D-glycerate => 3-Phospho-D-glycerate + ADP + H+ in the cytosol. ATP:(R)-Glycerate 3-Phosphotransferase Ec:2.7.1.31, encoded by CN15_RS05905 or CN15_RS14125 or CN15_RS06765.